2420309.3 (emmamglass/PATHGENN): Valine, leucine and isoleucine biosynthesis
Organism: Streptococcus sp. FDAARGOS_521
3 reactions and 3 genes.
The model file names no subsystems; reactions are grouped by the subsystem or pathway that their identifiers have in BiGG, VMH, KEGG or MetaCyc, so a group may be only a fragment of its pathway.
Gene identifiers with a prefix, such as sag:SAG1676, appear to be sequence matches in KEGG and can belong to other species.

1. Valine--Pyruvate Aminotransferase, EC 2.6.1.66
   L-Valine + Pyruvate ⇌ 3-Methyl-2-oxobutanoate + L-Alanine  (cytosol)
   Genes: sag:SAG1676 or lrn:CMV25_06685

2. Acetolactate Synthase, EC 2.2.1.6
   Pyruvate + H+ + 2-Oxobutyrate ⇌ CO2 + 2-Aceto-2-hydroxybutanoate  (cytosol)
   Genes: sag:SAG1192

3. (S)-2-acetolactate pyruvate-lyase (carboxylating), EC 2.2.1.6, 4.1.3.18
   2 Pyruvate + H+ → CO2 + (2S)-2-hydroxy-2-methyl-3-oxobutanoate  (cytosol)
   Genes: sag:SAG1192

Genes: sag:SAG1676, lrn:CMV25_06685, sag:SAG1192